One subsystem of iYL1228 strain model KP9722, a genome-scale metabolic model of Klebsiella pneumoniae strain KP9722: 240 reactions and 6 genes (part 1 of 2).

- 2',3'-Cyclic AMP [extracellular space] <-> 2',3'-Cyclic AMP [periplasm]. 23cAMP transport via diffusion (extracellular to periplasm), encoded by phoE [KPN_00282] or ompC [KPN_02636] or KPN_02430 or ompF [KPN_00956] or ompN [KPN_01445].
- 2',3'-Cyclic CMP [extracellular space] <-> 2',3'-Cyclic CMP [periplasm]. 23cCMP transport via diffusion (extracellular to periplasm), encoded by phoE [KPN_00282] or ompC [KPN_02636] or KPN_02430 or ompF [KPN_00956] or ompN [KPN_01445].
- 2',3'-Cyclic GMP [extracellular space] <-> 2',3'-Cyclic GMP [periplasm]. 23cGMP transport via diffusion (extracellular to periplasm), encoded by phoE [KPN_00282] or ompC [KPN_02636] or KPN_02430 or ompF [KPN_00956] or ompN [KPN_01445].
- 2',3'-Cyclic UMP [extracellular space] <-> 2',3'-Cyclic UMP [periplasm]. 23cUMP transport via diffusion (extracellular to periplasm), encoded by phoE [KPN_00282] or ompC [KPN_02636] or KPN_02430 or ompF [KPN_00956] or ompN [KPN_01445].
- 2,3-diaminopropionate [extracellular space] <-> 2,3-diaminopropionate [periplasm]. 2,3-diaminopropionate transport via diffusion, encoded by phoE [KPN_00282] or ompC [KPN_02636] or KPN_02430 or ompF [KPN_00956] or ompN [KPN_01445].
- Meso-2,6-Diaminoheptanedioate [extracellular space] <-> Meso-2,6-Diaminoheptanedioate [periplasm]. Meso-2,6-Diaminoheptanedioate transport via diffusion (extracellular to periplasm), encoded by phoE [KPN_00282] or ompC [KPN_02636] or KPN_02430 or ompF [KPN_00956] or ompN [KPN_01445].
- 3,4-Dihydroxyphenylacetaldehyde [extracellular space] <-> 3,4-Dihydroxyphenylacetaldehyde [periplasm]. Dihydroxyphenylacetaldehyde transport via diffusion (extracellular to periplasm), encoded by phoE [KPN_00282] or ompC [KPN_02636] or KPN_02430 or ompF [KPN_00956] or ompN [KPN_01445].
- 3 AMP C10H12N5O7P [extracellular space] <-> 3 AMP C10H12N5O7P [periplasm]. 3AMP transport via diffusion (extracellular to periplasm), encoded by phoE [KPN_00282] or ompC [KPN_02636] or KPN_02430 or ompF [KPN_00956] or ompN [KPN_01445].
- 3 CMP C9H12N3O8P [extracellular space] <-> 3 CMP C9H12N3O8P [periplasm]. 3CMP transport via diffusion (extracellular to periplasm), encoded by phoE [KPN_00282] or ompC [KPN_02636] or KPN_02430 or ompF [KPN_00956] or ompN [KPN_01445].
- Guanosine 3 phosphate C10H12N5O8P [extracellular space] <-> Guanosine 3 phosphate C10H12N5O8P [periplasm]. 3GMP transport via diffusion (extracellular to periplasm), encoded by phoE [KPN_00282] or ompC [KPN_02636] or KPN_02430 or ompF [KPN_00956] or ompN [KPN_01445].
- L-alanine-D-glutamate-meso-2,6-diaminoheptanedioate [extracellular space] <-> L-alanine-D-glutamate-meso-2,6-diaminoheptanedioate [periplasm]. LalaDgluMdap (tripeptide) transport via diffusion (extracellular to periplasm), encoded by phoE [KPN_00282] or ompC [KPN_02636] or KPN_02430 or ompF [KPN_00956] or ompN [KPN_01445].
- 3 UMP C9H11N2O9P [extracellular space] <-> 3 UMP C9H11N2O9P [periplasm]. 3UMP transport via diffusion (extracellular to periplasm), encoded by phoE [KPN_00282] or ompC [KPN_02636] or KPN_02430 or ompF [KPN_00956] or ompN [KPN_01445].
- 4-Hydroxyphenylacetaldehyde [extracellular space] <-> 4-Hydroxyphenylacetaldehyde [periplasm]. 4-hydroxyphenylacetaldehyde transport via diffusion (extracellular to periplasm), encoded by phoE [KPN_00282] or ompC [KPN_02636] or KPN_02430 or ompF [KPN_00956] or ompN [KPN_01445].
- L-alanine-D-glutamate-meso-2,6-diaminoheptanedioate-D-alanine [extracellular space] <-> L-alanine-D-glutamate-meso-2,6-diaminoheptanedioate-D-alanine [periplasm]. LalaDgluMdapDala (pentapeptide) transport via diffusion (extracellular to periplasm), encoded by phoE [KPN_00282] or ompC [KPN_02636] or KPN_02430 or ompF [KPN_00956] or ompN [KPN_01445].
- 5-Dehydro-D-gluconate [extracellular space] <-> 5-Dehydro-D-gluconate [periplasm]. 5-Dehydro-D-gluconate transport via diffusion (extracellular to periplasm), encoded by phoE [KPN_00282] or ompC [KPN_02636] or KPN_02430 or ompF [KPN_00956] or ompN [KPN_01445].
- 4-Aminobutanoate [periplasm] -> 4-Aminobutanoate [extracellular space]. 4-aminobutyrate transport via diffusion (extracellular to periplasm), encoded by phoE [KPN_00282] or ompC [KPN_02636] or KPN_02430 or ompF [KPN_00956] or ompN [KPN_01445].
- Acetaldehyde [extracellular space] <-> Acetaldehyde [periplasm]. Acetaldehyde transport via diffusion (extracellular to periplasm), encoded by phoE [KPN_00282] or ompC [KPN_02636] or KPN_02430 or ompF [KPN_00956] or ompN [KPN_01445].
- N-Acetyl-D-galactosamine 1-phosphate [extracellular space] <-> N-Acetyl-D-galactosamine 1-phosphate [periplasm]. N-acetyl-D-galactosamine 1-phosphate transport via diffusion (extracellular to periplasm), encoded by phoE [KPN_00282] or ompC [KPN_02636] or KPN_02430 or ompF [KPN_00956] or ompN [KPN_01445].
- N-Acetyl-D-galactosamine [extracellular space] <-> N-Acetyl-D-galactosamine [periplasm]. N-acetyl-D-galactosamine transport via diffusion (extracellular to periplasm), encoded by phoE [KPN_00282] or ompC [KPN_02636] or KPN_02430 or ompF [KPN_00956] or ompN [KPN_01445].
- N-Acetyl-D-glucosamine 1-phosphate [extracellular space] <-> N-Acetyl-D-glucosamine 1-phosphate [periplasm]. N-acetyl-D-glucosamine 1-phosphate transport via diffusion (extracellular to periplasm), encoded by phoE [KPN_00282] or ompC [KPN_02636] or KPN_02430 or ompF [KPN_00956] or ompN [KPN_01445].
- N-Acetyl-D-glucosamine [extracellular space] <-> N-Acetyl-D-glucosamine [periplasm]. N-Acetyl-D-glucosamine transport via diffusion (extracellular to periplasm), encoded by phoE [KPN_00282] or ompC [KPN_02636] or KPN_02430 or ompF [KPN_00956] or ompN [KPN_01445].
- N-Acetyl-D-mannosamine [periplasm] -> N-Acetyl-D-mannosamine [extracellular space]. N-acetyl-D-mannosamine transport via diffusion (extracellular to periplasm), encoded by phoE [KPN_00282] or ompC [KPN_02636] or KPN_02430 or ompF [KPN_00956] or ompN [KPN_01445].
- N-Acetylmuramate [extracellular space] -> N-Acetylmuramate [periplasm]. N-acetylmuramate transport via diffusion (extracellular to periplasm), encoded by phoE [KPN_00282] or ompC [KPN_02636] or KPN_02430 or ompF [KPN_00956] or ompN [KPN_01445].
- O-Acetyl-L-serine [extracellular space] <-> O-Acetyl-L-serine [periplasm]. O-Acetyl-L-serine transport via diffusion (extracellular to periplasm), encoded by phoE [KPN_00282] or ompC [KPN_02636] or KPN_02430 or ompF [KPN_00956] or ompN [KPN_01445].
- Acetate [extracellular space] <-> Acetate [periplasm]. Acetate transport via diffusion (extracellular to periplasm), encoded by phoE [KPN_00282] or ompC [KPN_02636] or KPN_02430 or ompF [KPN_00956] or ompN [KPN_01445].
- Adenine [extracellular space] <-> Adenine [periplasm]. Adenine transport via diffusion (extracellular to periplasm), encoded by phoE [KPN_00282] or ompC [KPN_02636] or KPN_02430 or ompF [KPN_00956] or ompN [KPN_01445].
- Agmatine [extracellular space] <-> Agmatine [periplasm]. Agmatine transport via diffusion (extracellular to periplasm), encoded by phoE [KPN_00282] or ompC [KPN_02636] or KPN_02430 or ompF [KPN_00956] or ompN [KPN_01445].
- 2-Oxoglutarate [periplasm] -> 2-Oxoglutarate [extracellular space]. Alpha-ketoglutarate transport via diffusion (extracellular to periplasm), encoded by phoE [KPN_00282] or ompC [KPN_02636] or KPN_02430 or ompF [KPN_00956] or ompN [KPN_01445].
- D-Alanyl-D-alanine [extracellular space] <-> D-Alanyl-D-alanine [periplasm]. D-alanyl-D-alanine (DalaDala) transport via diffusion (extracellular to periplasm), encoded by phoE [KPN_00282] or ompC [KPN_02636] or KPN_02430 or ompF [KPN_00956] or ompN [KPN_01445].
- L-Alanine [extracellular space] <-> L-Alanine [periplasm]. L-alanine transport via diffusion (extracellular to periplasm), encoded by phoE [KPN_00282] or ompC [KPN_02636] or KPN_02430 or ompF [KPN_00956] or ompN [KPN_01445].
- D-Allose [extracellular space] <-> D-Allose [periplasm]. Allose transport via diffusion (extracellular to periplasm), encoded by phoE [KPN_00282] or ompC [KPN_02636] or KPN_02430 or ompF [KPN_00956] or ompN [KPN_01445].
- AMP C10H12N5O7P [extracellular space] <-> AMP C10H12N5O7P [periplasm]. AMP transport via diffusion (extracellular to periplasm), encoded by phoE [KPN_00282] or ompC [KPN_02636] or KPN_02430 or ompF [KPN_00956] or ompN [KPN_01445].
- N-Acetyl-D-glucosamine(anhydrous)N-Acetylmuramic acid [extracellular space] <-> N-Acetyl-D-glucosamine(anhydrous)N-Acetylmuramic acid [periplasm]. GlcNAc-anhMurNAc transport via diffusion (extracellular to periplasm), encoded by phoE [KPN_00282] or ompC [KPN_02636] or KPN_02430 or ompF [KPN_00956] or ompN [KPN_01445].
- L-Arabinose [extracellular space] <-> L-Arabinose [periplasm]. L-arabinose transport via diffusion (extracellular to periplasm), encoded by phoE [KPN_00282] or ompC [KPN_02636] or KPN_02430 or ompF [KPN_00956] or ompN [KPN_01445].
- L-Arginine [extracellular space] <-> L-Arginine [periplasm]. L-arginine transport via diffusion (extracellular to periplasm), encoded by phoE [KPN_00282] or ompC [KPN_02636] or KPN_02430 or ompF [KPN_00956] or ompN [KPN_01445].
- L-Ascorbate [extracellular space] <-> L-Ascorbate [periplasm]. L-ascorbate transport via diffusion (extracellular to periplasm), encoded by phoE [KPN_00282] or ompC [KPN_02636] or KPN_02430 or ompF [KPN_00956] or ompN [KPN_01445].
- L-Asparagine [extracellular space] <-> L-Asparagine [periplasm]. L-asparagine transport via diffusion (extracellular to periplasm), encoded by phoE [KPN_00282] or ompC [KPN_02636] or KPN_02430 or ompF [KPN_00956] or ompN [KPN_01445].
- Arsenite [extracellular space] <-> Arsenite [periplasm]. Arsenite transport via diffusion (extracellular to periplasm), encoded by phoE [KPN_00282] or ompC [KPN_02636] or KPN_02430 or ompF [KPN_00956] or ompN [KPN_01445].
- L-Aspartate [extracellular space] <-> L-Aspartate [periplasm]. L-aspartate transport via diffusion (extracellular to periplasm), encoded by phoE [KPN_00282] or ompC [KPN_02636] or KPN_02430 or ompF [KPN_00956] or ompN [KPN_01445].
- Beta-Alanine [extracellular space] <-> Beta-Alanine [periplasm]. Beta-alanine transport via diffusion (extracellular to periplasm), encoded by phoE [KPN_00282] or ompC [KPN_02636] or KPN_02430 or ompF [KPN_00956] or ompN [KPN_01445].
- Butanesulfonate [extracellular space] <-> Butanesulfonate [periplasm]. Butanesulfonate transport via diffusion (extracellular to periplasm), encoded by phoE [KPN_00282] or ompC [KPN_02636] or KPN_02430 or ompF [KPN_00956] or ompN [KPN_01445].
- Butyrate (n-C4:0) [extracellular space] <-> Butyrate (n-C4:0) [periplasm]. Butyrate transport via diffusion (extracellular to periplasm), encoded by phoE [KPN_00282] or ompC [KPN_02636] or KPN_02430 or ompF [KPN_00956] or ompN [KPN_01445].
- Calcium [extracellular space] <-> Calcium [periplasm]. Calcium (Ca+2) transport via diffusion (extracellular to periplasm) (EC 3.6.3.8), encoded by phoE [KPN_00282] or ompC [KPN_02636] or KPN_02430 or ompF [KPN_00956] or ompN [KPN_01445].
- Cadmium [extracellular space] <-> Cadmium [periplasm]. Cadmium (Cd+2) transport via diffusion (extracellular to periplasm), encoded by phoE [KPN_00282] or ompC [KPN_02636] or KPN_02430 or ompF [KPN_00956] or ompN [KPN_01445].
- Cys Gly C5H10N2O3S [extracellular space] <-> Cys Gly C5H10N2O3S [periplasm]. L-Cysteinylglycine transport via diffusion (extracellular to periplasm), encoded by phoE [KPN_00282] or ompC [KPN_02636] or KPN_02430 or ompF [KPN_00956] or ompN [KPN_01445].
- Choline C5H14NO [extracellular space] <-> Choline C5H14NO [periplasm]. Choline transport via diffusion (extracellular to periplasm), encoded by phoE [KPN_00282] or ompC [KPN_02636] or KPN_02430 or ompF [KPN_00956] or ompN [KPN_01445].
- Chloride [extracellular space] <-> Chloride [periplasm]. Chloride (Cl-1) transport via diffusion (extracellular to periplasm), encoded by phoE [KPN_00282] or ompC [KPN_02636] or KPN_02430 or ompF [KPN_00956] or ompN [KPN_01445].
- CMP C9H12N3O8P [extracellular space] <-> CMP C9H12N3O8P [periplasm]. CMP transport via diffusion (extracellular to periplasm), encoded by phoE [KPN_00282] or ompC [KPN_02636] or KPN_02430 or ompF [KPN_00956] or ompN [KPN_01445].
- CO2 [extracellular space] <-> CO2 [periplasm]. CO2 transport via diffusion (extracellular to periplasm), encoded by phoE [KPN_00282] or ompC [KPN_02636] or KPN_02430 or ompF [KPN_00956] or ompN [KPN_01445].
- Co2+ [extracellular space] <-> Co2+ [periplasm]. Cobalt (Co+2) transport via diffusion (extracellular to periplasm), encoded by phoE [KPN_00282] or ompC [KPN_02636] or KPN_02430 or ompF [KPN_00956] or ompN [KPN_01445].
- L-Carnitine [extracellular space] <-> L-Carnitine [periplasm]. L-carnitine transport via diffusion (extracellular to periplasm), encoded by phoE [KPN_00282] or ompC [KPN_02636] or KPN_02430 or ompF [KPN_00956] or ompN [KPN_01445].
- Cytosine [extracellular space] <-> Cytosine [periplasm]. Cytosine transport via diffusion (extracellular to periplasm), encoded by phoE [KPN_00282] or ompC [KPN_02636] or KPN_02430 or ompF [KPN_00956] or ompN [KPN_01445].
- Copper [extracellular space] <-> Copper [periplasm]. Copper (Cu+2) transport via diffusion (extracellular to periplasm), encoded by phoE [KPN_00282] or ompC [KPN_02636] or KPN_02430 or ompF [KPN_00956] or ompN [KPN_01445].
- Cu+ [extracellular space] <-> Cu+ [periplasm]. Copper (Cu+1) transport via diffusion (extracellular to periplasm), encoded by phoE [KPN_00282] or ompC [KPN_02636] or KPN_02430 or ompF [KPN_00956] or ompN [KPN_01445].
- Hydrogen cyanide [extracellular space] <-> Hydrogen cyanide [periplasm]. Cyanide transport via diffusion (extracellular to periplasm), encoded by phoE [KPN_00282] or ompC [KPN_02636] or KPN_02430 or ompF [KPN_00956] or ompN [KPN_01445].
- Cyanate [extracellular space] <-> Cyanate [periplasm]. Cyanate transport via diffusion (extracellular to periplasm), encoded by phoE [KPN_00282] or ompC [KPN_02636] or KPN_02430 or ompF [KPN_00956] or ompN [KPN_01445].
- D-Cysteine [extracellular space] <-> D-Cysteine [periplasm]. D-cysteine transport via diffusion (extracellular to periplasm), encoded by phoE [KPN_00282] or ompC [KPN_02636] or KPN_02430 or ompF [KPN_00956] or ompN [KPN_01445].
- L-Cysteine [extracellular space] <-> L-Cysteine [periplasm]. L-cysteine transport via diffusion (extracellular to periplasm), encoded by phoE [KPN_00282] or ompC [KPN_02636] or KPN_02430 or ompF [KPN_00956] or ompN [KPN_01445].
- Cytidine [extracellular space] <-> Cytidine [periplasm]. Cytidine transport via diffusion (extracellular to periplasm), encoded by phoE [KPN_00282] or ompC [KPN_02636] or KPN_02430 or ompF [KPN_00956] or ompN [KPN_01445].
- D-Lactate [extracellular space] <-> D-Lactate [periplasm]. D-lactate transport via diffusion (extracellular to periplasm), encoded by phoE [KPN_00282] or ompC [KPN_02636] or KPN_02430 or ompF [KPN_00956] or ompN [KPN_01445].
- D-Alanine [extracellular space] <-> D-Alanine [periplasm]. D-Alanine transport via diffusion (extracellular to periplasm), encoded by phoE [KPN_00282] or ompC [KPN_02636] or KPN_02430 or ompF [KPN_00956] or ompN [KPN_01445].
- DAMP C10H12N5O6P [extracellular space] <-> DAMP C10H12N5O6P [periplasm]. DAMP transport via diffusion (extracellular to periplasm), encoded by phoE [KPN_00282] or ompC [KPN_02636] or KPN_02430 or ompF [KPN_00956] or ompN [KPN_01445].
- 1,5-Diaminopentane [extracellular space] <-> 1,5-Diaminopentane [periplasm]. 1,5-Diaminopentane transport via diffusion (extracellular to periplasm), encoded by phoE [KPN_00282] or ompC [KPN_02636] or KPN_02430 or ompF [KPN_00956] or ompN [KPN_01445].
- Decanoate (n-C10:0) [periplasm] -> Decanoate (n-C10:0) [extracellular space]. Decanoate transport via diffusion (extracellular to periplasm), encoded by phoE [KPN_00282] or ompC [KPN_02636] or KPN_02430 or ompF [KPN_00956] or ompN [KPN_01445].
- DCMP C9H12N3O7P [extracellular space] <-> DCMP C9H12N3O7P [periplasm]. DCMP transport via diffusion (extracellular to periplasm), encoded by phoE [KPN_00282] or ompC [KPN_02636] or KPN_02430 or ompF [KPN_00956] or ompN [KPN_01445].
- 2-Dehydro-3-deoxy-D-gluconate [extracellular space] <-> 2-Dehydro-3-deoxy-D-gluconate [periplasm]. 2-dehydro-3-deoxy-D-gluconate transport via diffusion (extracellular to periplasm), encoded by phoE [KPN_00282] or ompC [KPN_02636] or KPN_02430 or ompF [KPN_00956] or ompN [KPN_01445].
- DGMP C10H12N5O7P [extracellular space] <-> DGMP C10H12N5O7P [periplasm]. DGMP transport via diffusion (extracellular to periplasm), encoded by phoE [KPN_00282] or ompC [KPN_02636] or KPN_02430 or ompF [KPN_00956] or ompN [KPN_01445].
- Deoxyguanosine [extracellular space] <-> Deoxyguanosine [periplasm]. Deoxyguanosine transport via diffusion (extracellular to periplasm), encoded by phoE [KPN_00282] or ompC [KPN_02636] or KPN_02430 or ompF [KPN_00956] or ompN [KPN_01445].
- Dihydroxyacetone [extracellular space] <-> Dihydroxyacetone [periplasm]. Dihydroxyacetone transport via diffusion (extracellular to periplasm), encoded by phoE [KPN_00282] or ompC [KPN_02636] or KPN_02430 or ompF [KPN_00956] or ompN [KPN_01445].
- DIMP C10H12N4O7P [extracellular space] <-> DIMP C10H12N4O7P [periplasm]. DIMP transport via diffusion (extracellular to periplasm), encoded by phoE [KPN_00282] or ompC [KPN_02636] or KPN_02430 or ompF [KPN_00956] or ompN [KPN_01445].
- Deoxyinosine [extracellular space] <-> Deoxyinosine [periplasm]. Deoxyinosine transport via diffusion (extracellular to periplasm), encoded by phoE [KPN_00282] or ompC [KPN_02636] or KPN_02430 or ompF [KPN_00956] or ompN [KPN_01445].
- Dimethyl sulfoxide [extracellular space] <-> Dimethyl sulfoxide [periplasm]. Dimethyl sulfoxide transport via diffusion (extracellular to periplasm), encoded by phoE [KPN_00282] or ompC [KPN_02636] or KPN_02430 or ompF [KPN_00956] or ompN [KPN_01445].
- Dimethyl sulfide [extracellular space] <-> Dimethyl sulfide [periplasm]. Dimethyl sulfide transport via diffusion (extracellular to periplasm), encoded by phoE [KPN_00282] or ompC [KPN_02636] or KPN_02430 or ompF [KPN_00956] or ompN [KPN_01445].
- Dopamine [extracellular space] <-> Dopamine [periplasm]. Dopamine transport via diffusion (extracellular to periplasm), encoded by phoE [KPN_00282] or ompC [KPN_02636] or KPN_02430 or ompF [KPN_00956] or ompN [KPN_01445].
- D-Serine [extracellular space] <-> D-Serine [periplasm]. D-serine transport via diffusion (extracellular to periplasm), encoded by phoE [KPN_00282] or ompC [KPN_02636] or KPN_02430 or ompF [KPN_00956] or ompN [KPN_01445].
- DTMP C10H13N2O8P [extracellular space] <-> DTMP C10H13N2O8P [periplasm]. DTMP transport via diffusion (extracellular to periplasm), encoded by phoE [KPN_00282] or ompC [KPN_02636] or KPN_02430 or ompF [KPN_00956] or ompN [KPN_01445].
- DUMP C9H11N2O8P [extracellular space] <-> DUMP C9H11N2O8P [periplasm]. DUMP transport via diffusion (extracellular to periplasm), encoded by phoE [KPN_00282] or ompC [KPN_02636] or KPN_02430 or ompF [KPN_00956] or ompN [KPN_01445].
- Ethanolamine [extracellular space] <-> Ethanolamine [periplasm]. Ethanolamine transport via diffusion (extracellular), encoded by phoE [KPN_00282] or ompC [KPN_02636] or KPN_02430 or ompF [KPN_00956] or ompN [KPN_01445].
- Ethanesulfonate [extracellular space] <-> Ethanesulfonate [periplasm]. Ethanesulfonate transport via diffusion (extracellular to periplasm), encoded by phoE [KPN_00282] or ompC [KPN_02636] or KPN_02430 or ompF [KPN_00956] or ompN [KPN_01445].
- Ethanol [extracellular space] <-> Ethanol [periplasm]. Ethanol transport via diffusion (extracellular to periplasm), encoded by phoE [KPN_00282] or ompC [KPN_02636] or KPN_02430 or ompF [KPN_00956] or ompN [KPN_01445].
- D-Fructose 6-phosphate [extracellular space] <-> D-Fructose 6-phosphate [periplasm]. Fructose 6-phosphate transport via diffusion (extracellular to periplasm), encoded by phoE [KPN_00282] or ompC [KPN_02636] or KPN_02430 or ompF [KPN_00956] or ompN [KPN_01445].
- Formaldehyde [extracellular space] <-> Formaldehyde [periplasm]. Formaldehyde transport via diffusion (extracellular to periplasm), encoded by phoE [KPN_00282] or ompC [KPN_02636] or KPN_02430 or ompF [KPN_00956] or ompN [KPN_01445].
- Fe2+ [extracellular space] <-> Fe2+ [periplasm]. Iron (II) transport via diffusion (extracellular to periplasm), encoded by phoE [KPN_00282] or ompC [KPN_02636] or KPN_02430 or ompF [KPN_00956] or ompN [KPN_01445].
- Iron (Fe3+) [extracellular space] <-> Iron (Fe3+) [periplasm]. Iron (III) transport via diffusion (extracellular to periplasm), encoded by phoE [KPN_00282] or ompC [KPN_02636] or KPN_02430 or ompF [KPN_00956] or ompN [KPN_01445].
- Formate [periplasm] -> Formate [extracellular space]. Formate transport via diffusion (extracellular to periplasm), encoded by phoE [KPN_00282] or ompC [KPN_02636] or KPN_02430 or ompF [KPN_00956] or ompN [KPN_01445].
- Fructoselysine [extracellular space] <-> Fructoselysine [periplasm]. Fructoselysine transporter via diffusion (extracellular), encoded by phoE [KPN_00282] or ompC [KPN_02636] or KPN_02430 or ompF [KPN_00956] or ompN [KPN_01445].
- D-Fructuronate [extracellular space] <-> D-Fructuronate [periplasm]. D-fructuronate transport via diffusion (extracellular), encoded by phoE [KPN_00282] or ompC [KPN_02636] or KPN_02430 or ompF [KPN_00956] or ompN [KPN_01445].
- D-Fructose [extracellular space] <-> D-Fructose [periplasm]. D-fructose transport via diffusion (extracellular to periplasm), encoded by phoE [KPN_00282] or ompC [KPN_02636] or KPN_02430 or ompF [KPN_00956] or ompN [KPN_01445].
- L-Fucose [extracellular space] <-> L-Fucose [periplasm]. L-fucose transport via diffusion (extracellular to periplasm), encoded by phoE [KPN_00282] or ompC [KPN_02636] or KPN_02430 or ompF [KPN_00956] or ompN [KPN_01445].
- Fumarate [periplasm] -> Fumarate [extracellular space]. Fumarate transport via diffusion (extracellular to periplasm), encoded by phoE [KPN_00282] or ompC [KPN_02636] or KPN_02430 or ompF [KPN_00956] or ompN [KPN_01445].
- D-Glucose 1-phosphate [extracellular space] <-> D-Glucose 1-phosphate [periplasm]. D-glucose 1-phosphate transport via diffusion, encoded by phoE [KPN_00282] or ompC [KPN_02636] or KPN_02430 or ompF [KPN_00956] or ompN [KPN_01445].
- Sn-Glycero-3-phosphocholine [extracellular space] <-> Sn-Glycero-3-phosphocholine [periplasm]. Glycero-3-phosphocholine transport via diffusion (extracellular to periplasm), encoded by phoE [KPN_00282] or ompC [KPN_02636] or KPN_02430 or ompF [KPN_00956] or ompN [KPN_01445].
- Sn-Glycero-3-phosphoethanolamine [extracellular space] <-> Sn-Glycero-3-phosphoethanolamine [periplasm]. Glycero-3-phosphoethanolamine transport via diffusion (extracellular to periplasm), encoded by phoE [KPN_00282] or ompC [KPN_02636] or KPN_02430 or ompF [KPN_00956] or ompN [KPN_01445].
- Glycerophosphoglycerol [extracellular space] <-> Glycerophosphoglycerol [periplasm]. Glycerophoglycerol transport via diffusion (extracellular to periplasm), encoded by phoE [KPN_00282] or ompC [KPN_02636] or KPN_02430 or ompF [KPN_00956] or ompN [KPN_01445].
- Sn-Glycero-3-phospho-1-inositol [extracellular space] <-> Sn-Glycero-3-phospho-1-inositol [periplasm]. Glycero-3-phospho-1-inositol transport via diffusion (extracellular to periplasm), encoded by phoE [KPN_00282] or ompC [KPN_02636] or KPN_02430 or ompF [KPN_00956] or ompN [KPN_01445].
- Glycerophosphoserine [extracellular space] <-> Glycerophosphoserine [periplasm]. Glycerophosphserine transport via diffusion (extracellular to periplasm), encoded by phoE [KPN_00282] or ompC [KPN_02636] or KPN_02430 or ompF [KPN_00956] or ompN [KPN_01445].
- D-Glucose 6-phosphate [extracellular space] <-> D-Glucose 6-phosphate [periplasm]. Glucose 6-phosphate transport via diffusion (extracellular to periplasm), encoded by phoE [KPN_00282] or ompC [KPN_02636] or KPN_02430 or ompF [KPN_00956] or ompN [KPN_01445].
- Alpha-D-Galactose 1-phosphate [extracellular space] <-> Alpha-D-Galactose 1-phosphate [periplasm]. D-galactose 1-phosphate transport via diffusion (extracellular to periplasm), encoded by phoE [KPN_00282] or ompC [KPN_02636] or KPN_02430 or ompF [KPN_00956] or ompN [KPN_01445].
- Beta D-Galactose [extracellular space] <-> Beta D-Galactose [periplasm]. Beta D-galactose transport via diffusion (extracellular to periplasm), encoded by phoE [KPN_00282] or ompC [KPN_02636] or KPN_02430 or ompF [KPN_00956] or ompN [KPN_01445].
- L-Galactonate [extracellular space] <-> L-Galactonate [periplasm]. L-galactonate transport via diffusion (extracellular to periplasm), encoded by phoE [KPN_00282] or ompC [KPN_02636] or KPN_02430 or ompF [KPN_00956] or ompN [KPN_01445].
- D-Galactonate [extracellular space] <-> D-Galactonate [periplasm]. D-galactonate transport via diffusion (extracellular to periplasm), encoded by phoE [KPN_00282] or ompC [KPN_02636] or KPN_02430 or ompF [KPN_00956] or ompN [KPN_01445].
- D-Galactarate [extracellular space] <-> D-Galactarate [periplasm]. D-galactarte transport via diffusion (extracellular to periplasm), encoded by phoE [KPN_00282] or ompC [KPN_02636] or KPN_02430 or ompF [KPN_00956] or ompN [KPN_01445].
- Galactitol [extracellular space] <-> Galactitol [periplasm]. Galactitol transport via diffusion (extracellular to periplasm), encoded by phoE [KPN_00282] or ompC [KPN_02636] or KPN_02430 or ompF [KPN_00956] or ompN [KPN_01445].
- D-Galacturonate [extracellular space] <-> D-Galacturonate [periplasm]. D-galacturonate transport via diffusion (extracellular to periplasm), encoded by phoE [KPN_00282] or ompC [KPN_02636] or KPN_02430 or ompF [KPN_00956] or ompN [KPN_01445].
- D-Galactose [extracellular space] <-> D-Galactose [periplasm]. D-galactose transport via diffusion (extracellular to periplasm), encoded by phoE [KPN_00282] or ompC [KPN_02636] or KPN_02430 or ompF [KPN_00956] or ompN [KPN_01445].
- D-Glucosamine 6-phosphate [extracellular space] <-> D-Glucosamine 6-phosphate [periplasm]. D-glucosamine 6-phosphate transport via diffusion (extracellular to periplasm), encoded by phoE [KPN_00282] or ompC [KPN_02636] or KPN_02430 or ompF [KPN_00956] or ompN [KPN_01445].
- D-Glucosamine [extracellular space] <-> D-Glucosamine [periplasm]. D-glucosamine transport via diffusion (extracellular to periplasm), encoded by phoE [KPN_00282] or ompC [KPN_02636] or KPN_02430 or ompF [KPN_00956] or ompN [KPN_01445].
- GDP C10H12N5O11P2 [extracellular space] <-> GDP C10H12N5O11P2 [periplasm]. GDP transport via diffusion (extracellular to periplasm), encoded by phoE [KPN_00282] or ompC [KPN_02636] or KPN_02430 or ompF [KPN_00956] or ompN [KPN_01445].
- D-Gluconate [extracellular space] <-> D-Gluconate [periplasm]. D-gluconate transport via diffusion (extracellular to periplasm), encoded by phoE [KPN_00282] or ompC [KPN_02636] or KPN_02430 or ompF [KPN_00956] or ompN [KPN_01445].
- D-Glucarate [extracellular space] <-> D-Glucarate [periplasm]. D-glucarate transport via diffusion (extracellular to periplasm), encoded by phoE [KPN_00282] or ompC [KPN_02636] or KPN_02430 or ompF [KPN_00956] or ompN [KPN_01445].
- D-Glucuronate 1-phosphate [extracellular space] <-> D-Glucuronate 1-phosphate [periplasm]. D-glucuronate 1-phosphate transport via diffusion (extracellular to periplasm), encoded by phoE [KPN_00282] or ompC [KPN_02636] or KPN_02430 or ompF [KPN_00956] or ompN [KPN_01445].
- D-Glucuronate [extracellular space] <-> D-Glucuronate [periplasm]. D-glucuronat transport via diffusion (extracellular to periplasm), encoded by phoE [KPN_00282] or ompC [KPN_02636] or KPN_02430 or ompF [KPN_00956] or ompN [KPN_01445].
- D-Glucose [extracellular space] <-> D-Glucose [periplasm]. Glucose transport via diffusion (extracellular to periplasm), encoded by phoE [KPN_00282] or ompC [KPN_02636] or KPN_02430 or ompF [KPN_00956] or ompN [KPN_01445].
- L-Glutamine [extracellular space] <-> L-Glutamine [periplasm]. L-glutamine transport via diffusion (extracellular to periplasm), encoded by phoE [KPN_00282] or ompC [KPN_02636] or KPN_02430 or ompF [KPN_00956] or ompN [KPN_01445].
- L-Glutamate [extracellular space] <-> L-Glutamate [periplasm]. L-glutamate transport via diffusion (extracellular to periplasm), encoded by phoE [KPN_00282] or ompC [KPN_02636] or KPN_02430 or ompF [KPN_00956] or ompN [KPN_01445].
- D-Glyceraldehyde [extracellular space] <-> D-Glyceraldehyde [periplasm]. Glyceraldehyde transport via diffusion (extracellular to periplasm), encoded by phoE [KPN_00282] or ompC [KPN_02636] or KPN_02430 or ompF [KPN_00956] or ompN [KPN_01445].
- Glycine betaine [extracellular space] <-> Glycine betaine [periplasm]. Glycine betaine transport via diffusion (extracellular to periplasm), encoded by phoE [KPN_00282] or ompC [KPN_02636] or KPN_02430 or ompF [KPN_00956] or ompN [KPN_01445].
- Glycerol 2-phosphate [extracellular space] <-> Glycerol 2-phosphate [periplasm]. Glycerol-2-phosphate transport via diffusion (extracellular to periplasm), encoded by phoE [KPN_00282] or ompC [KPN_02636] or KPN_02430 or ompF [KPN_00956] or ompN [KPN_01445].

Subsystem: Transport, Outer Membrane Porin